Valine, leucine and isoleucine biosynthesis in Psychrobacter arcticus 273-4
Subsystem of KBase model GCF_000012305.1, a genome-scale metabolic model of Psychrobacter arcticus 273-4. It holds 9 reactions and 7 genes.
The model file names no subsystems; reactions are grouped by the subsystem or pathway that their identifiers have in BiGG, VMH, KEGG or MetaCyc, so a group may be only a fragment of its pathway.

1. (S)-2-Aceto-2-hydroxybutanoate:NADP+ oxidoreductase (isomerizing), EC 1.1.1.86, 5.4.99.3
   2-Aceto-2-hydroxybutanoate <-> (R)-3-Hydroxy-3-methyl-2-oxopentanoate  (cytosol)
   Genes: PSYC_RS02760

2. (R)-2,3-Dihydroxy-3-methylpentanoate:NADP+ oxidoreductase (isomerizing), EC 1.1.1.86
   NADP + 2,3-Dihydroxy-3-methylvalerate <-> NADPH + H+ + (R)-3-Hydroxy-3-methyl-2-oxopentanoate  (cytosol)
   Genes: PSYC_RS02760

3. L-Valine:pyruvate aminotransferase, EC 2.6.1.66
   Pyruvate + L-Valine <-> L-Alanine + 3-Methyl-2-oxobutanoate  (cytosol)
   Genes: PSYC_RS11020

4. acetyl-CoA:3-methyl-2-oxobutanoate C-acetyltransferase (thioester-hydrolysing, carboxymethyl-forming), EC 2.3.3.13, 4.1.3.12
   H2O + Acetyl-CoA + 3-Methyl-2-oxobutanoate -> CoA + H+ + 2-Isopropylmalate  (cytosol)
   Genes: PSYC_RS06385

5. 2-Isopropylmalate hydro-lyase, EC 4.2.1.33
   2-Isopropylmalate <-> H2O + 2-Isopropylmaleate  (cytosol)
   Genes: PSYC_RS07320 or PSYC_RS07325 or (PSYC_RS07325 and PSYC_RS07320)

6. 3-Isopropylmalate hydro-lyase, EC 4.2.1.33
   3-Isopropylmalate <-> H2O + 2-Isopropylmaleate  (cytosol)
   Genes: PSYC_RS07320 or PSYC_RS07325 or (PSYC_RS07325 and PSYC_RS07320)

7. 3-Isopropylmalate:NAD+ oxidoreductase, EC 1.1.1.85
   NAD + 3-Isopropylmalate <-> NADH + H+ + 2-isopropyl-3-oxosuccinate  (cytosol)
   Genes: PSYC_RS07310

8. (R)-2,3-Dihydroxy-3-methylpentanoate hydro-lyase, EC 4.2.1.9
   2,3-Dihydroxy-3-methylvalerate -> H2O + 3MOP  (cytosol)
   Genes: PSYC_RS06765

9. (R)-2,3-Dihydroxy-3-methylbutanoate:NADP+ oxidoreductase (isomerizing), EC 1.1.1.86
   NADP + 2,3-Dihydroxy-isovalerate <-> NADPH + H+ + 2-Oxo-3-hydroxyisovalerate  (cytosol)
   Genes: PSYC_RS02760

Genes: PSYC_RS06385, PSYC_RS02760, PSYC_RS11020, PSYC_RS07320, PSYC_RS07325, PSYC_RS07310, PSYC_RS06765